One subsystem of AGORA2 Clostridium acetobutylicum EA 2018, a genome-scale metabolic model of Clostridium acetobutylicum EA 2018, version 2.01: 7 reactions and 10 genes.

1. 4-aminobutyrate transaminase, EC 2.6.1.19
   4-Aminobutanoate + 2-Oxoglutarate -> L-glutamate + Succinic semialdehyde  (cytosol)
   Genes: CEA_RS07405

2. L-Alanine Transaminase, EC 2.6.1.2
   2-Oxoglutarate + L-alanine <-> L-glutamate + Pyruvate  (cytosol)
   Genes: 863638.3.1034.peg
   Rhea 19456; KEGG R00258; MetaNetX MNXR95698

3. Glutamine Synthetase, EC 6.3.1.2
   ATP + L-glutamate + Ammonium -> ADP + L-glutamine + H+ + phosphate  (cytosol)
   Genes: 863638.3.2697_19.peg
   Rhea 16172; KEGG R00253; MetaNetX MNXR100024

4. L-Glutamate:NADP+ oxidoreductase (transaminating), EC 1.4.1.13
   2 L-glutamate + NADP+ <-> 2-Oxoglutarate + L-glutamine + H+ + NADPH  (cytosol)
   Genes: CEA_RS08625 and (CEA_RS08630 or CEA_RS04060)
   MetaNetX MNXR31609

5. D-alanine transaminase, EC 2.6.1.21
   2-Oxoglutarate + D-alanine <-> D-Glutamate + Pyruvate  (cytosol)
   Genes: CEA_RS04200
   MetaNetX MNXR629

6. glutamate racemase, EC 5.1.1.3
   D-Glutamate <-> L-glutamate  (cytosol)
   Genes: 863638.3.3284.peg
   MetaNetX MNXR31606

7. glutamate synthase (NADH2), EC 1.4.1.13
   2-Oxoglutarate + L-glutamine + H+ + NADH -> 2 L-glutamate + NAD+  (cytosol)
   Genes: 863638.3.1715_1.peg or 863638.3.1716_2.peg
   MetaNetX MNXR31608

Subsystem: Glutamate metabolism